One subsystem of Lactobacillus plantarum strain E2C2 (Tjmoutinho/Lactobacillus), a genome-scale metabolic model of Lactiplantibacillus plantarum: 7 reactions and 4 genes.
The model file names no subsystems; reactions are grouped by the subsystem or pathway that their identifiers have in BiGG, VMH, KEGG or MetaCyc, so a group may be only a fragment of its pathway.

1. N6-Acetyl-LL-2,6-diaminoheptanedioate amidohydrolase, EC 3.5.1.47
   H2O + N-acetyl-LL-2,6-diaminopimelate ⇌ Acetate + LL-2,6-Diaminopimelate  (cytosol)
   Genes: 1590_._193_._peg_._1481

2. LL-2,6-Diaminoheptanedioate 2-epimerase, EC 5.1.1.7
   LL-2,6-Diaminopimelate ⇌ meso-2,6-Diaminopimelate  (cytosol)
   Genes: 1590_._193_._peg_._3658

3. meso-2,6-diaminoheptanedioate carboxy-lyase (L-lysine-forming), EC 4.1.1.20
   H+ + meso-2,6-Diaminopimelate ⇌ CO2 + L-Lysine  (cytosol)
   Genes: 1590_._193_._peg_._3126

4. UDP-N-acetylmuramoyl-L-alanyl-D-glutamate:(L)-meso-2,6-diaminoheptanedioate gamma-ligase (ADP-forming), EC 6.3.2.13
   ATP + meso-2,6-Diaminopimelate + UDP-N-acetylmuramoyl-L-alanyl-D-glutamate → ADP + Phosphate + H+ + UDP-N-acetylmuramoyl-L-alanyl-D-gamma-glutamyl-meso-2-6-diaminopimelate  (cytosol)

5. UDP-N-acetylmuramoyl-L-alanyl-D-glutamyl-meso-2,6-diaminoheptanedioate:D-alanyl-D-alanine ligase(ADP-forming), EC 6.3.2.10, 6.3.2.15
   ATP + Ala-Ala + UDP-N-acetylmuramoyl-L-alanyl-D-gamma-glutamyl-meso-2-6-diaminopimelate → ADP + Phosphate + H+ + UDP-N-acetylmuramoyl-L-alanyl-D-glutamyl-6-carboxy-L-lysyl-D-alanyl- D-alanine  (cytosol)

6. rxn03012, EC 3.5.99.-
   L-2-Amino-6-oxopimelate → H2O + H+ + tetrahydrodipicolinate  (cytosol)

7. Acetyl-CoA:L-2,3,4,5-tetrahydrodipicolinate N2-acetyltransferase, EC 2.3.1.89
   H2O + Acetyl-CoA + tetrahydrodipicolinate ⇌ CoA + L-2-Acetamido-6-oxopimelate  (cytosol)
   Genes: 1590_._193_._peg_._1482

Genes: 1590_._193_._peg_._1482, 1590_._193_._peg_._3658, 1590_._193_._peg_._1481, 1590_._193_._peg_._3126

Subsystem: Lysine biosynthesis